Cyanoamino acid metabolism in an organism or community that the file does not name
Subsystem of cochliobolus_maize_leaf_community (niazchebuet/mazie_CH), a genome-scale metabolic model of an organism or community that the file does not name. It holds 7 reactions and 4 genes.
The model file names no subsystems; reactions are grouped by the subsystem or pathway that their identifiers have in BiGG, VMH, KEGG or MetaCyc, so a group may be only a fragment of its pathway.

1. L-cysteine hydrogen-sulfide-lyase (adding HCN)
   HCN + Cys → Hydrogen Sulfide + 3-Cyano-L-Alanine  (d)
   Genes: GRMZM2G036708

2. 3-Cyano-L-alanine aminohydrolase
   3-Cyano-L-Alanine + 2 H2O → Ammonia + L-Aspartate  (d)
   Genes: GRMZM2G111225

3. L-asparagine hydro-lyase (3-cyanoalanine-forming)
   H2O + 3-Cyano-L-Alanine → Asn  (d)
   Genes: GRMZM2G178517 or GRMZM2G111225

4. (5-Glutamyl)-peptide amino-acid 5-glutamyltransferase
   3-Cyano-L-Alanine + Glt → Gamma-Glutamyl-Beta-Cyanoalanine + H2O  (compartment p)
   Genes: GRMZM2G139600

5. (5-Glutamyl)-peptide amino-acid 5-glutamyltransferase
   3-Cyano-L-Alanine + Glt → Gamma-Glutamyl-Beta-Cyanoalanine + H2O  (q)
   Genes: GRMZM2G139600

6. gamma-Glutamyl-beta-aminopropiononitrile amidohydrolase
   3-Aminopropiononitrile + Glt → Gamma-Glutamyl-Beta-Aminopropiononitrile + H2O  (compartment p)
   Genes: GRMZM2G139600

7. gamma-Glutamyl-beta-aminopropiononitrile amidohydrolase
   3-Aminopropiononitrile + Glt → Gamma-Glutamyl-Beta-Aminopropiononitrile + H2O  (q)
   Genes: GRMZM2G139600

Genes: GRMZM2G111225, GRMZM2G178517, GRMZM2G036708, GRMZM2G139600